Glycolysis / Gluconeogenesis in Thomasclavelia spiroformis
Subsystem of 29348.0 (lanl/friendlyNets), a genome-scale metabolic model of Thomasclavelia spiroformis. It holds 11 reactions and 16 genes.
The model file names no subsystems; reactions are grouped by the subsystem or pathway that their identifiers have in BiGG, VMH, KEGG or MetaCyc, so a group may be only a fragment of its pathway.

reaction | equation | compartment | EC | gene rule | PMID
D-Glyceraldehyde-3-phosphate:NAD+ oxidoreductase(phosphorylating) | NAD + Phosphate + Glyceraldehyde3-phosphate <=> 1,3-Bisphospho-D-glycerate + NADH + H+ | cytosol | 1.2.1.12, 1.2.1.59 | WP_039904727.1 | -
ATP:3-phospho-D-glycerate 1-phosphotransferase | ATP + 3-Phosphoglycerate <=> ADP + 1,3-Bisphospho-D-glycerate | cytosol | 2.7.2.3 | WP_004610966.1 | -
beta-D-Glucose 6-phosphate ketol-isomerase | beta-D-Glucose 6-phosphate <=> D-fructose-6-phosphate | cytosol | 5.3.1.9 | WP_117605244.1 | -
(S)-Lactate:NAD+ oxidoreductase | NAD + L-Lactate <=> NADH + Pyruvate + H+ | cytosol | 1.1.1.27 | WP_117605347.1 | -
ATP:pyruvate 2-O-phosphotransferase | ATP + Pyruvate => ADP + Phosphoenolpyruvate + H+ | cytosol | 2.7.1.40 | WP_004609165.1 or WP_117605129.1 | -
2-phospho-D-glycerate hydro-lyase (phosphoenolpyruvate-forming) | 2-Phospho-D-glycerate <=> H2O + Phosphoenolpyruvate | cytosol | 4.2.1.11 | WP_117605430.1 or WP_117604567.1 | -
pyruvate:thiamin diphosphate acetaldehydetransferase (decarboxylating) | Pyruvate + TPP + H+ => 2-Hydroxyethyl-ThPP + CO2 | cytosol | 1.2.4.1, 2.2.1.6, 4.1.1.1 | WP_004610956.1 and (WP_087256509.1 or WP_117605092.1) | -
D-glyceraldehyde-3-phosphate aldose-ketose-isomerase | Glyceraldehyde3-phosphate <=> Glycerone-phosphate | cytosol | 5.3.1.1 | WP_004610967.1 | -
2-Phospho-D-glycerate 2,3-phosphomutase | 2-Phospho-D-glycerate <=> 3-Phosphoglycerate | cytosol | 5.4.2.1, 5.4.2.11, 5.4.2.12 | WP_004609077.1 | -
Ethanol:NAD+ oxidoreductase | Ethanol + NAD <=> NADH + H+ + Acetaldehyde | cytosol | 1.1.1.1, 1.1.1.71 | WP_004610180.1 | -
Acetaldehyde:NAD+ oxidoreductase | H2O + NAD + Acetaldehyde => NADH + Acetate + 2 H+ | cytosol | 1.2.1.3, 1.2.1.5 | WP_117604738.1 or WP_117604739.1 | -

Genes: WP_004609165.1, WP_117605129.1, WP_039904727.1, WP_117604738.1, WP_117604739.1, WP_117605244.1, WP_117605347.1, WP_004610967.1, WP_004610966.1, WP_004609077.1, WP_004610180.1, WP_004610956.1, WP_087256509.1, WP_117605092.1, WP_117605430.1, WP_117604567.1